Transport, Outer Membrane Porin in an organism or community that the file does not name
Subsystem of SRR9205971.asm1 (Gibbons-Lab/2021_microbiome_course_data), a genome-scale metabolic model of an organism or community that the file does not name. It holds 66 reactions and 2 genes.
The model file names no subsystems; reactions are grouped by the subsystem or pathway that their identifiers have in BiGG, VMH, KEGG or MetaCyc, so a group may be only a fragment of its pathway.

- D-Glycerate 2-phosphate [extracellular space] ⇌ D-Glycerate 2-phosphate [periplasm]. D Glycerate 2 phosphate transport via diffusion extracellular to periplasm, no gene assigned.
- 3 AMP [extracellular space] ⇌ 3 AMP [periplasm]. 3AMP transport via diffusion (extracellular to periplasm), no gene assigned.
- 3 CMP [extracellular space] ⇌ 3 CMP [periplasm]. 3CMP transport via diffusion (extracellular to periplasm), no gene assigned.
- Guanosine 3 phosphate [extracellular space] ⇌ Guanosine 3 phosphate [periplasm]. 3GMP transport via diffusion (extracellular to periplasm), no gene assigned.
- 3-Phospho-D-glycerate [extracellular space] ⇌ 3-Phospho-D-glycerate [periplasm]. 3 Phospho D glycerate transport via diffusion extracellular to periplasm, no gene assigned.
- 3 UMP [extracellular space] ⇌ 3 UMP [periplasm]. 3UMP transport via diffusion (extracellular to periplasm), no gene assigned.
- N-Acetyl-D-glucosamine [extracellular space] ⇌ N-Acetyl-D-glucosamine [periplasm]. N-Acetyl-D-glucosamine transport via diffusion (extracellular to periplasm), no gene assigned.
- L-Alanine [extracellular space] ⇌ L-Alanine [periplasm]. L-alanine transport via diffusion (extracellular to periplasm), no gene assigned.
- N-Acetyl-D-glucosamine(anhydrous)N-Acetylmuramic acid [extracellular space] ⇌ N-Acetyl-D-glucosamine(anhydrous)N-Acetylmuramic acid [periplasm]. GlcNAc-anhMurNAc transport via diffusion (extracellular to periplasm), no gene assigned.
- L-Asparagine [extracellular space] ⇌ L-Asparagine [periplasm]. L-asparagine transport via diffusion (extracellular to periplasm), no gene assigned.
- Cadmium [extracellular space] ⇌ Cadmium [periplasm]. Cadmium (Cd+2) transport via diffusion (extracellular to periplasm), no gene assigned.
- Choline [extracellular space] ⇌ Choline [periplasm]. Choline transport via diffusion (extracellular to periplasm), no gene assigned.
- Cellobiose [extracellular space] ⇌ Cellobiose [periplasm]. Cellobiose transport transport via diffusion extracellular to periplasm, no gene assigned.
- Chloramphenicol [extracellular space] ⇌ Chloramphenicol [periplasm]. Chloramphenicol transport via diffusion (extracellular to periplasm), no gene assigned.
- CO2 [extracellular space] ⇌ CO2 [periplasm]. CO2 transport via diffusion (extracellular to periplasm), spontaneous (no gene).
- Decanoate (n-C10:0) [extracellular space] ⇌ Decanoate (n-C10:0) [periplasm]. Decanoate transport via diffusion (extracellular to periplasm), no gene assigned.
- Deoxyguanosine [extracellular space] ⇌ Deoxyguanosine [periplasm]. Deoxyguanosine transport via diffusion (extracellular to periplasm), no gene assigned.
- Deoxyinosine [extracellular space] ⇌ Deoxyinosine [periplasm]. Deoxyinosine transport via diffusion (extracellular to periplasm), no gene assigned.
- Doxorubicin [extracellular space] ⇌ Doxorubicin [periplasm]. Doxorubicin transport via diffusion (extracellular to periplasm), no gene assigned.
- D-Fructose 6-phosphate [extracellular space] ⇌ D-Fructose 6-phosphate [periplasm]. Fructose 6-phosphate transport via diffusion (extracellular to periplasm), no gene assigned.
- Fe2+ [extracellular space] ⇌ Fe2+ [periplasm]. Iron (II) transport via diffusion (extracellular to periplasm), encoded by k141_69_32.
- D-Fructose [extracellular space] ⇌ D-Fructose [periplasm]. D-fructose transport via diffusion (extracellular to periplasm), no gene assigned.
- Fusidic acid [extracellular space] ⇌ Fusidic acid [periplasm]. Fusidic acid transport via diffusion (extracellular to periplasm), no gene assigned.
- D-Glucose 6-phosphate [extracellular space] ⇌ D-Glucose 6-phosphate [periplasm]. Glucose 6-phosphate transport via diffusion (extracellular to periplasm), no gene assigned.
- Beta D-Galactose [extracellular space] ⇌ Beta D-Galactose [periplasm]. Beta D-galactose transport via diffusion (extracellular to periplasm), no gene assigned.
- D-Galactose [extracellular space] ⇌ D-Galactose [periplasm]. D-galactose transport via diffusion (extracellular to periplasm), no gene assigned.
- D-Glucosamine 6-phosphate [extracellular space] ⇌ D-Glucosamine 6-phosphate [periplasm]. D-glucosamine 6-phosphate transport via diffusion (extracellular to periplasm), no gene assigned.
- D-Glucuronate [extracellular space] ⇌ D-Glucuronate [periplasm]. D-glucuronat transport via diffusion (extracellular to periplasm), no gene assigned.
- L-Glutamine [extracellular space] ⇌ L-Glutamine [periplasm]. L-glutamine transport via diffusion (extracellular to periplasm), no gene assigned.
- Glycine betaine [extracellular space] ⇌ Glycine betaine [periplasm]. Glycine betaine transport via diffusion (extracellular to periplasm), no gene assigned.
- Glycine [extracellular space] ⇌ Glycine [periplasm]. Glycine transport via diffusion (extracellular to periplasm), no gene assigned.
- Hydrogen peroxide [extracellular space] ⇌ Hydrogen peroxide [periplasm]. Hydrogen peroxide transport via diffusion (external), spontaneous (no gene).
- H2O [extracellular space] ⇌ H2O [periplasm]. H2O transport via diffusion (extracellular to periplasm), spontaneous (no gene).
- Hexanoate (n-C6:0) [extracellular space] ⇌ Hexanoate (n-C6:0) [periplasm]. Hexanoate transport via diffusion (extracellular to periplasm), no gene assigned.
- L-Isoleucine [extracellular space] ⇌ L-Isoleucine [periplasm]. L-isoleucine transport via diffusion (extracellular to periplasm), no gene assigned.
- Indole [extracellular space] ⇌ Indole [periplasm]. Indole transport via diffusion (extracellular to periplasm), no gene assigned.
- L-alanine-L-glutamate [extracellular space] ⇌ L-alanine-L-glutamate [periplasm]. L-alanyl-L-glutamate transport via diffusion (extracellular to periplasm), no gene assigned.
- L-Leucine [extracellular space] ⇌ L-Leucine [periplasm]. L-leucine transport via diffusion (extracellular to periplasm), no gene assigned.
- L-Lysine [extracellular space] ⇌ L-Lysine [periplasm]. L-lysine transport via diffusion (extracellular to periplasm), no gene assigned.
- L-Lyxose [extracellular space] ⇌ L-Lyxose [periplasm]. L-Lyxose transport via diffusion (extracellular to periplasm), no gene assigned.
- D-Mannose 6-phosphate [extracellular space] ⇌ D-Mannose 6-phosphate [periplasm]. Mannose 6-phosphate transport via diffusion (extracellular to periplasm), no gene assigned.
- Methanol [extracellular space] ⇌ Methanol [periplasm]. Methanol transport via diffusion (extracellular to periplasm), spontaneous (no gene).
- L-Methionine [extracellular space] ⇌ L-Methionine [periplasm]. L-methionine transport via diffusion (extracellular to periplasm), no gene assigned.
- Magnesium [extracellular space] ⇌ Magnesium [periplasm]. Magnesium (Mg+2) transport via diffusion (extracellular to periplasm), no gene assigned.
- D-Mannitol [extracellular space] ⇌ D-Mannitol [periplasm]. Mannitol transport via diffusion (extracellular to periplasm), no gene assigned.
- Nitrous oxide [extracellular space] ⇌ Nitrous oxide [periplasm]. Nitrious oxide transport via diffusion (extracellular to periplasm), no gene assigned.
- Ammonium [extracellular space] ⇌ Ammonium [periplasm]. Ammonia transport via diffusion (extracellular to periplasm), spontaneous (no gene).
- O2 [extracellular space] ⇌ O2 [periplasm]. Oxygen transport via diffusion (extracellular to periplasm), spontaneous (no gene).
- Octanoate (n-C8:0) [extracellular space] ⇌ Octanoate (n-C8:0) [periplasm]. Octanoate transport via diffusion (extracellular to periplasm), no gene assigned.
- Phenylacetaldehyde [extracellular space] ⇌ Phenylacetaldehyde [periplasm]. Phenethylacetaldehyde transport via diffusion (extracellular to periplasm), no gene assigned.
- Phenethylamine [extracellular space] ⇌ Phenethylamine [periplasm]. Phenethylamine transport via diffusion (extracellular to periplasm), no gene assigned.
- Phosphoenolpyruvate [extracellular space] ⇌ Phosphoenolpyruvate [periplasm]. Phosphoenolpyruvate transport via diffusion extracellular to periplasm, no gene assigned.
- Phosphonate [extracellular space] ⇌ Phosphonate [periplasm]. Phosphonate transport via diffusion (extracellular to periplasm), no gene assigned.
- L-Prolinylglycine [extracellular space] ⇌ L-Prolinylglycine [periplasm]. L-Prolinylglycine transport via diffusion (extracellular to periplasm), no gene assigned.
- O-Phospho-L-serine [extracellular space] ⇌ O-Phospho-L-serine [periplasm]. Phospho-L-serine transport via diffusion (extracellular to periplasm), no gene assigned.
- Putrescine [extracellular space] ⇌ Putrescine [periplasm]. Putrescine transport via diffusion (extracellular to periplasm), no gene assigned.
- L-Rhamnose [extracellular space] ⇌ L-Rhamnose [periplasm]. L-rhamnose transport via diffusion (extracellular to periplasm), no gene assigned.
- Sulfate [extracellular space] ⇌ Sulfate [periplasm]. Sulfate transport via diffusion (extracellular to periplasm), encoded by k141_16_6.
- Spermidine [extracellular space] ⇌ Spermidine [periplasm]. Spermidine transport via diffusion (extracellular to periplasm), no gene assigned.
- Thymidine [extracellular space] ⇌ Thymidine [periplasm]. Thymidine transport via diffusion (extracellular to periplasm), no gene assigned.
- L-Threonine O-3-phosphate [extracellular space] ⇌ L-Threonine O-3-phosphate [periplasm]. Phospho-L-threonine transport via diffusion (extracellular to periplasm), no gene assigned.
- Tetracycline [extracellular space] ⇌ Tetracycline [periplasm]. Tetracycline transport via diffusion (extracellular to periplasm), no gene assigned.
- UDPglucose [extracellular space] ⇌ UDPglucose [periplasm]. UDPglucose transport via diffusion (extracellular to periplasm), no gene assigned.
- L-Valine [extracellular space] ⇌ L-Valine [periplasm]. L-valine transport via diffusion (extracellular to periplasm), no gene assigned.
- Xanthosine [extracellular space] ⇌ Xanthosine [periplasm]. Xanthosine transport via diffusion (extracellular to periplasm), no gene assigned.
- D-Xylose [extracellular space] ⇌ D-Xylose [periplasm]. D-xylose transport via diffusion (extracellular to periplasm), no gene assigned.